257309.4 (emmamglass/PATHGENN): Vitamin B6 metabolism
Organism: Corynebacterium diphtheriae NCTC 13129
7 reactions and 4 genes.
The model file names no subsystems; reactions are grouped by the subsystem or pathway that their identifiers have in BiGG, VMH, KEGG or MetaCyc, so a group may be only a fragment of its pathway.
The model names genes by KEGG entries, such as cdi:DIP1715. These are probably homologs, not this organism's own genes.

1. Rxnbwi-11.D, EC 2.7.1.35
   Pyridoxal + ATP ⇌ Pyridoxal phosphate + ADP + H+  (cytosol)
   Genes: cdi:DIP1715

2. 2.7.1.35 (Plastidal), EC 2.7.1.-
   Pyridoxol + ATP ⇌ Pyridoxine phosphate + ADP + H+  (cytosol)
   Genes: cdi:DIP1715

3. 2.7.1.35 (Plastidal)
   PM + ATP ⇌ Pyridoxamine phosphate + ADP + H+  (cytosol)
   Genes: cdi:DIP1715

4. O-Phospho-4-hydroxy-L-threonine phospho-lyase (adding water), EC 4.2.3.1
   4-(Phosphonooxy)-threonine + H2O → 4-Hydroxy-L-threonine + Phosphate  (cytosol)
   Genes: cdi:DIP1666

5. O-Phospho-4-hydroxy-L-threonine:2-oxoglutarate aminotransferase, EC 2.6.1.52
   4-(Phosphonooxy)-threonine + 2-Oxoglutarate ⇌ 2-Oxo-3-hydroxy-4-phosphobutanoate + L-Glutamate  (cytosol)
   Genes: cdi:DIP0784

6. NAD-dependent threonine 4-phosphate dehydrogenase, EC 1.1.1.262
   NAD + 4-(Phosphonooxy)-threonine ⇌ 2-Amino-3-oxo-4-phosphonooxybutyrate + NADH + H+  (cytosol)
   Genes: rhj:HZY79_12550

7. rxn05116
   H+ + 2-Amino-3-oxo-4-phosphonooxybutyrate → 3-Amino-2-oxopropyl phosphate + CO2  (cytosol)
   Genes: rhj:HZY79_12550

Genes: cdi:DIP1715, cdi:DIP1666, cdi:DIP0784, rhj:HZY79_12550